A KEGG organism pathway
Organism: Acinetobacter sp. ESL0695
Derived from the reference map by orthology, which does not show that the pathway is active here.
Only part of this genome's gene assignments is listed here.

[Reactions]
- Pyruvate + Thiamin diphosphate => 2-(alpha-Hydroxyethyl)thiamine diphosphate. Pyruvate + Thiamin diphosphate <=> 2-(alpha-Hydroxyethyl)thiamine diphosphate + CO2 (R00014, EC 1.2.4.1). Catalysed by pyruvate dehydrogenase E1 component: aceE (OZX61_00785).
- 2-(alpha-Hydroxyethyl)thiamine diphosphate + Enzyme N6-(lipoyl)lysine <=> [Dihydrolipoyllysine-residue acetyltransferase] S-acetyldihydrolipoyllysine + Thiamin diphosphate (R03270, EC 1.2.4.1). Catalysed by pyruvate dehydrogenase E1 component: aceE.
- Enzyme N6-(dihydrolipoyl)lysine <=> Enzyme N6-(lipoyl)lysine. Enzyme N6-(dihydrolipoyl)lysine + NAD+ <=> Enzyme N6-(lipoyl)lysine + NADH + H+ (R07618, EC 1.8.1.4). Catalysed by dihydrolipoyl dehydrogenase: lpdA (OZX61_08075).
- Dihydrolipoylprotein <=> Lipoylprotein. Dihydrolipoylprotein + NAD+ <=> Lipoylprotein + NADH + H+ (R03815, EC 1.8.1.4). Catalysed by dihydrolipoyl dehydrogenase: lpdA.
- [Dihydrolipoyllysine-residue succinyltransferase] S-glutaryldihydrolipoyllysine => Enzyme N6-(dihydrolipoyl)lysine + Glutaryl-CoA. Glutaryl-CoA + Enzyme N6-(dihydrolipoyl)lysine <=> CoA + [Dihydrolipoyllysine-residue succinyltransferase] S-glutaryldihydrolipoyllysine (R02571, EC 2.3.1.61). Catalysed by 2-oxoglutarate dehydrogenase E2 component (dihydrolipoamide succinyltransferase): odhB (OZX61_08080).
- [Dihydrolipoyllysine-residue succinyltransferase] S-succinyldihydrolipoyllysine => Succinyl-CoA + Enzyme N6-(dihydrolipoyl)lysine. Succinyl-CoA + Enzyme N6-(dihydrolipoyl)lysine <=> CoA + [Dihydrolipoyllysine-residue succinyltransferase] S-succinyldihydrolipoyllysine (R02570, EC 2.3.1.61). Catalysed by 2-oxoglutarate dehydrogenase E2 component (dihydrolipoamide succinyltransferase): odhB.

This pathway is Lipoic acid metabolism - Acinetobacter sp. ESL0695.
KEGG pathway aces00785
Class: Metabolism > Metabolism of cofactors and vitamins
